gmx (ericamanga/SoybeanSeedModel): Reactions with no subsystem (part 14 of 15)
Organism: an organism or community that the file does not name
2664 reactions and 6118 genes.

2506. TETRAHYDROBERBERINE-OXIDASE-RXN
   H+ + 2 oxygen + S-canadine -> 2 hydrogen peroxide + berberine  (cytosol)
   Genes: GLYMA.15G133900 or GLYMA.09G028100 or GLYMA.08G080400 or GLYMA.04G113300 or GLYMA.05G125600 or GLYMA.15G132800 or GLYMA.06G246100 or GLYMA.09G026900 or GLYMA.15G132700 or GLYMA.09G028300 or GLYMA.15G133100 or GLYMA.09G027000 or GLYMA.06G321600 or GLYMA.09G027300 or GLYMA.08G080100 or GLYMA.05G125800 or GLYMA.04G113400 or GLYMA.08G080500 or GLYMA.05G125200 or GLYMA.08G079900 or GLYMA.08G080600 or GLYMA.15G132600 or GLYMA.15G132900 or GLYMA.05G125100 or GLYMA.08G059100 or GLYMA.09G027100 or GLYMA.05G125900 or GLYMA.15G133200 or GLYMA.05G124900 or GLYMA.15G134300 or GLYMA.08G080900 or GLYMA.04G113600 or GLYMA.08G059000 or GLYMA.08G080000 or GLYMA.09G028200 or GLYMA.15G134200 or GLYMA.09G027200 or GLYMA.08G080700 or GLYMA.05G122000 or GLYMA.05G125000 or GLYMA.08G080200 or GLYMA.09G022600 or GLYMA.06G321500 or GLYMA.04G113500 or GLYMA.05G125400 or GLYMA.07G190000 or GLYMA.02G167300 or GLYMA.08G112600 or GLYMA.05G124800 or GLYMA.15G153700

2507. THIOREDOXIN-REDUCT-NADPH-RXN
   H+ + NADPH + an oxidized thioredoxin -> NADP + a reduced thioredoxin  (mitochondrion)
   Genes: GLYMA.15G168700 or GLYMA.01G119900 or GLYMA.18G285200 or GLYMA.10G021200 or GLYMA.16G052800 or GLYMA.16G072400 or GLYMA.10G021000 or GLYMA.13G216300 or GLYMA.02G153100 or GLYMA.15G096700 or GLYMA.13G234500 or GLYMA.19G096600 or GLYMA.05G142700 or GLYMA.02G153000 or GLYMA.01G170900 or GLYMA.02G096300 or GLYMA.03G210400 or GLYMA.06G269000 or GLYMA.10G021100 or GLYMA.18G240400 or GLYMA.03G210100 or GLYMA.10G021300 or GLYMA.07G250600 or GLYMA.06G287000 or GLYMA.19G207600 or GLYMA.19G207700 or GLYMA.15G194800 or GLYMA.09G062300 or GLYMA.07G250500 or GLYMA.02G153200 or GLYMA.13G216200 or GLYMA.10G020900 or GLYMA.15G096600 or GLYMA.15G078600 or GLYMA.13G128900 or GLYMA.09G252200 or GLYMA.03G210500 or GLYMA.19G207400 or GLYMA.09G087000 or GLYMA.19G207300 or GLYMA.12G119200 or GLYMA.03G210200 or GLYMA.10G041900 or GLYMA.11G072200 or GLYMA.17G023900 or GLYMA.10G113100 or GLYMA.01G156600 or GLYMA.11G088200 or GLYMA.02G185300 or GLYMA.16G113100

2508. THIOREDOXIN-REDUCT-NADPH-RXN
   NADPH + H+ + an oxidized thioredoxin -> NADP + a reduced thioredoxin  (plastid)
   Genes: GLYMA.15G168700 or GLYMA.01G119900 or GLYMA.18G285200 or GLYMA.10G021200 or GLYMA.16G052800 or GLYMA.16G072400 or GLYMA.10G021000 or GLYMA.13G216300 or GLYMA.02G153100 or GLYMA.15G096700 or GLYMA.13G234500 or GLYMA.19G096600 or GLYMA.05G142700 or GLYMA.02G153000 or GLYMA.01G170900 or GLYMA.02G096300 or GLYMA.03G210400 or GLYMA.06G269000 or GLYMA.10G021100 or GLYMA.18G240400 or GLYMA.03G210100 or GLYMA.10G021300 or GLYMA.07G250600 or GLYMA.06G287000 or GLYMA.19G207600 or GLYMA.19G207700 or GLYMA.15G194800 or GLYMA.09G062300 or GLYMA.07G250500 or GLYMA.02G153200 or GLYMA.13G216200 or GLYMA.10G020900 or GLYMA.15G096600 or GLYMA.15G078600 or GLYMA.13G128900 or GLYMA.09G252200 or GLYMA.03G210500 or GLYMA.19G207400 or GLYMA.09G087000 or GLYMA.19G207300 or GLYMA.12G119200 or GLYMA.03G210200 or GLYMA.10G041900 or GLYMA.11G072200 or GLYMA.17G023900 or GLYMA.10G113100 or GLYMA.01G156600 or GLYMA.11G088200 or GLYMA.02G185300 or GLYMA.16G113100

2509. THROMBOXANE-A-SYNTHASE-RXN
   prostaglandin-H2 <-> thromboxane A2  (cytosol)
   Genes: GLYMA.14G096900 or GLYMA.06G052700 or GLYMA.04G052100

2510. THYKI-RXN
   ATP + thymidine -> H+ + ADP + dTMP  (cytosol)
   Genes: GLYMA.13G025800 or GLYMA.15G116000 or GLYMA.20G059200 or GLYMA.09G011500

2511. THYMIDYLATESYN_RXN_m
   dUMP + METHYLENE-THF_m -> 7,8-dihydrofolate monoglutamate + dTMP  (mitochondrion)
   Genes: GLYMA.12G041000 or GLYMA.06G010600 or GLYMA.11G115200 or GLYMA.04G010800 or G-7081 [G_7081]

2512. TRIPHOSPHATASE-RXN
   H2O + PPPi -> phosphate + diphosphate  (cytosol)
   Genes: GLYMA.17G107700 or GLYMA.18G285400 or GLYMA.02G096100 or GLYMA.13G163200

2513. TROPINE-DEHYDROGENASE-RXN
   NADP+ + tropine -> H+ + NADPH + tropinone  (cytosol)
   Genes: GLYMA.18G036100 or GLYMA.11G222200 or GLYMA.12G059100 or GLYMA.11G135700 or GLYMA.07G136000 or GLYMA.18G186400 or GLYMA.18G186700 or GLYMA.12G059400 or GLYMA.11G222300 or GLYMA.11G135600 or GLYMA.07G136100 or GLYMA.12G059200 or GLYMA.11G221400 or GLYMA.07G136400 or GLYMA.18G186800 or GLYMA.07G136200 or GLYMA.11G222500 or GLYMA.11G222400 or GLYMA.18G187000 or GLYMA.12G059300 or GLYMA.18G035100 or GLYMA.18G035200

2514. TROPINONE-REDUCTASE-RXN
   NADP+ + pseudotropine -> H+ + NADPH + tropinone  (cytosol)
   Genes: GLYMA.11G222200 or GLYMA.12G059100 or GLYMA.11G135700 or GLYMA.12G059400 or GLYMA.11G222300 or GLYMA.11G135600 or GLYMA.12G059200 or GLYMA.11G221400 or GLYMA.11G222500 or GLYMA.11G222400 or GLYMA.12G059300 or GLYMA.18G035100 or GLYMA.18G035200

2515. TRYPSYN-RXN
   L-Serine + (1S,2R)-1-C-(indol-3-yl)glycerol 3-phosphate -> H2O + D-glyceraldehyde 3-phosphate + L-Tryptophan  (cytosol)
   Genes: GLYMA.03G158400 or GLYMA.18G102800 or GLYMA.09G101000 or GLYMA.19G160800 or GLYMA.08G312300 or GLYMA.19G042400 or GLYMA.11G003500 or GLYMA.13G049500

2516. UDPKIN-RXN
   UDP + ATP -> ADP + UTP  (cytosol)
   Genes: GLYMA.05G045200 or GLYMA.07G115900 or GLYMA.03G109500 or GLYMA.17G127400

2517. UDPKIN-RXN
   ATP + UDP -> ADP + UTP  (mitochondrion)
   Genes: GLYMA.05G045200 or GLYMA.07G115900 or GLYMA.03G109500 or GLYMA.17G127400

2518. UDPKIN-RXN
   ATP + UDP -> ADP + UTP  (plastid)
   Genes: GLYMA.05G045200 or GLYMA.07G115900 or GLYMA.03G109500 or GLYMA.17G127400

2519. UMP_biomass
   diphosphate -> UTP + RNA-processing-cost_c  (cytosol) Closed in the default model.

2520. URATE-OXIDASE-RXN
   H2O + oxygen + Urate -> 5-hydroxyisourate + hydrogen peroxide  (peroxisome)
   Genes: GLYMA.19G024800 or GLYMA.U032500 or GLYMA.20G072400

2521. 3.5.2.17-RXN
   H2O + 5-hydroxyisourate -> H+ + 2-oxo-4-hydroxy-4-carboxy-5-ureidoimidazoline  (peroxisome)
   Genes: GLYMA.14G211700 or GLYMA.02G018700 or GLYMA.16G080700 or GLYMA.03G093200 or GLYMA.02G155800 or GLYMA.02G155700 or G-10283 [G_10283]

2522. RXN-6201
   H+ + 2-oxo-4-hydroxy-4-carboxy-5-ureidoimidazoline -> CARBON-DIOXIDE_x + S-ALLANTOIN_x  (peroxisome)
   Genes: GLYMA.16G080700 or GLYMA.03G093200

2523. VICIANIN-BETA-GLUCOSIDASE-RXN
   H2O + R-vicianin -> (R)-mandelonitrile + vicianose  (cytosol)
   Genes: GLYMA.08G150300 or GLYMA.15G270900 or GLYMA.15G271000 or GLYMA.08G150400 or GLYMA.08G150500

2524. MANDELONITRILE-LYASE-RXN
   (R)-mandelonitrile -> benzaldehyde + hydrogen cyanide  (cytosol)
   Genes: GLYMA.18G113700 or GLYMA.07G003300

2525. BENZALDEHYDE-DEHYDROGENASE-NAD+-RXN
   NAD + H2O + benzaldehyde -> 2 H+ + NADH + benzoate  (cytosol)
   Genes: GLYMA.01G031500 or GLYMA.19G010800 or GLYMA.18G137300 or GLYMA.08G288000 or GLYMA.02G034000 or GLYMA.13G170600 or GLYMA.17G091000

2526. BENZALDEHYDE-DEHYDROGENASE-NADP+-RXN
   NADP+ + H2O + benzaldehyde -> 2 H+ + NADPH + benzoate  (cytosol)

2527. RXN-8088
   oxygen + H2O + benzaldehyde -> H+ + hydrogen peroxide + benzoate  (cytosol)
   Genes: GLYMA.02G272200 or GLYMA.14G045100 or GLYMA.02G272400

2528. dAMP_biomass
   diphosphate -> dATP + DNA-processing-cost_c  (cytosol) Closed in the default model.

2529. dCMP_biomass
   diphosphate -> dCTP + DNA-processing-cost_c  (cytosol) Closed in the default model.

2530. dGMP_biomass
   diphosphate -> dGTP + DNA-processing-cost_c  (cytosol) Closed in the default model.

2531. dTMP_biomass
   diphosphate -> DNA-processing-cost_c + TTP  (cytosol) Closed in the default model.

2532. pTRP_biomass
   TRP-tRNAs_c -> Protein-polymerisation-cost_c + Protein-processing-cost_c + Protein-tranlocation-cost_c + L-tryptophanyl-tRNAtrp  (cytosol) Closed in the default model.

2533. RXN1G_363_c
   a (R)-3-hydroxybehenoyl-[acp] -> H2O + a trans-docos-2-enoyl-[acp]  (cytosol)

2534. ADENOSINETRIPHOSPHATASE_RXN_c
   H2O + ATP -> H+ + phosphate + ADP  (cytosol)
   Genes: GLYMA.02G107700 or GLYMA.01G154700 or GLYMA.01G047100 or GLYMA.11G089700 or GLYMA.10G229400 or GLYMA.05G212900 or GLYMA.02G155000 or GLYMA.15G112100 or GLYMA.05G047400 or GLYMA.04G232100 or GLYMA.01G223100 or GLYMA.11G101600 or GLYMA.17G129200 or GLYMA.09G127000 or GLYMA.10G019400 or GLYMA.08G019400 or GLYMA.11G020300 or GLYMA.02G155100 or GLYMA.04G194900 or GLYMA.12G027500 or GLYMA.10G019300 or GLYMA.06G171000 or GLYMA.20G163900 or GLYMA.16G173700 or GLYMA.06G132800 or GLYMA.14G117800 or GLYMA.16G174900 or GLYMA.15G170600 or GLYMA.17G107700 or GLYMA.04G218900 or GLYMA.09G064300 or GLYMA.06G146900 or GLYMA.18G285400 or GLYMA.20G066600 or GLYMA.02G096100 or GLYMA.14G003100 or GLYMA.19G101400 or GLYMA.13G158600 or GLYMA.15G184500 or GLYMA.17G112700 or GLYMA.07G161200 or GLYMA.12G177500 or GLYMA.13G323200 or GLYMA.11G194700 or GLYMA.12G137400 or GLYMA.13G002500 or GLYMA.12G123200 or GLYMA.12G079400 or GLYMA.14G113000 or GLYMA.13G163200 or GLYMA.01G158800 or GLYMA.08G087300 or GLYMA.09G052000 or GLYMA.05G132900 or GLYMA.15G158300 or GLYMA.05G117300 or GLYMA.05G117400 or GLYMA.15G053500 or GLYMA.08G013600 or GLYMA.08G179000 or GLYMA.08G072400 or GLYMA.19G140000 or GLYMA.20G163500 or GLYMA.10G229800 or GLYMA.07G231400 or GLYMA.20G040400 or GLYMA.04G211800 or GLYMA.09G055600 or GLYMA.17G060400 or GLYMA.13G099600

2535. ESTRADIOL_17_BETA_DEHYDROGENASE_RXN_NADP_c
   NADP+ + 17beta;-estradiol -> H+ + NADPH + estrone  (cytosol)
   Genes: GLYMA.05G203300 or GLYMA.05G203400 or GLYMA.01G227900 or GLYMA.08G010800 or GLYMA.11G057800 or GLYMA.06G216900 or GLYMA.09G056500 or GLYMA.05G203200 or GLYMA.12G163000 or GLYMA.11G015100

2536. 1_1_1_51_RXN_NADP_c
   NADP+ + testosterone -> H+ + NADPH + androst-4-ene-3,17-dione  (cytosol)
   Genes: GLYMA.03G222600 or GLYMA.19G219800 or GLYMA.03G222700

2537. TRANS-RXN0-200_EXP_1
   -> H+ + Zn2+  (cytosol)

2538. 1.1.1.255-RXN
   NAD + D-mannitol -> H+ + NADH + aldehydo-D-mannose  (cytosol)

2539. RXN-14500
   aldehydo-D-mannose <-> D-mannopyranose  (cytosol)

2540. MANNKIN-RXN
   ATP + D-mannopyranose -> H+ + ADP + alpha;-D-mannose 6-phosphate  (cytosol)
   Genes: GLYMA.17G182400 or GLYMA.09G144600 or GLYMA.17G257800 or GLYMA.14G218800

2541. MANNOSE-6-PHOSPHATE-6-REDUCTASE-RXN
   H+ + NADPH + alpha;-D-mannose 6-phosphate -> NADP+ + D-mannitol 1-phosphate  (cytosol)
   Genes: GLYMA.12G036700

2542. MANNITOL-1-PHOSPHATASE-RXN
   H2O + D-mannitol 1-phosphate -> D-mannitol + phosphate  (cytosol)

2543. PHOSMANMUT-RXN
   alpha;-D-mannose 6-phosphate -> alpha;-D-mannose 1-phosphate  (cytosol)
   Genes: GLYMA.20G018000 or GLYMA.10G210700 or GLYMA.20G179900 or GLYMA.09G262400 or GLYMA.18G229800

2544. RXN-14815
   alpha;-D-mannose 6-phosphate <-> beta;-D-mannose 6-phosphate  (cytosol)
   Genes: GLYMA.01G173300 or GLYMA.19G252700 or GLYMA.01G223900 or GLYMA.19G003300 or GLYMA.07G003000 or GLYMA.08G223600 or GLYMA.19G057200 or GLYMA.15G163600 or GLYMA.03G255100 or GLYMA.09G057300 or GLYMA.17G061300 or GLYMA.13G098500 or GLYMA.11G069800 or GLYMA.11G019200 or GLYMA.18G157000

2545. RXN-14501
   aldehydo-D-mannose -> beta;-D-mannose  (cytosol)

2546. 1.14.99.33-RXN
   H+ + NADPH + oxygen + Linoleate -> NADP+ + 2 H2O + crepenynate  (cytosol)
   Genes: GLYMA.07G151300 or GLYMA.01G120400 or GLYMA.18G202600 or GLYMA.01G071800 or GLYMA.03G056700

2547. 1.14.99.33-RXN
   H+ + NADH + oxygen + Linoleate -> NAD + 2 H2O + crepenynate  (cytosol)
   Genes: GLYMA.07G151300 or GLYMA.01G120400 or GLYMA.18G202600 or GLYMA.01G071800 or GLYMA.03G056700

2548. 1.3.7.4-RXN
   2 H+ + biliverdin-IX-alpha; + 2 a reduced ferredoxin -> (3Z)-phytochromobilin + 2 an oxidized ferredoxin  (cytosol)
   Genes: GLYMA.14G136300 or GLYMA.02G304700 or GLYMA.14G009100

2549. RXN-13968
   (3Z)-phytochromobilin <-> (3E)-phytochromobilin  (cytosol)

2550. 1.6.5.4-RXN
   NADH + 2 monodehydroascorbate radical -> H+ + NAD+ + 2 L-ascorbate  (peroxisome)
   Genes: GLYMA.06G264600 or GLYMA.09G249200 or GLYMA.13G286600 or GLYMA.06G039900 or GLYMA.13G251200 or GLYMA.19G184600 or GLYMA.14G222500 or GLYMA.10G114400 or GLYMA.16G042700 or GLYMA.04G038900 or GLYMA.06G195100 or GLYMA.04G167500 or GLYMA.06G266700 or GLYMA.18G243200 or GLYMA.10G224100 or GLYMA.09G273200 or GLYMA.12G215000 or GLYMA.12G136400 or GLYMA.19G109400 or GLYMA.11G073000 or GLYMA.18G255400 or GLYMA.01G170300 or GLYMA.01G041100 or GLYMA.09G240800 or GLYMA.17G254200 or GLYMA.01G041200 or GLYMA.03G001800 or GLYMA.10G067500 or GLYMA.18G127400 or GLYMA.04G028500 or GLYMA.02G023000 or GLYMA.06G028600 or GLYMA.11G209100 or GLYMA.01G040700 or GLYMA.09G240900 or GLYMA.15G063100 or GLYMA.18G255200 or GLYMA.16G220500 or GLYMA.09G241000 or GLYMA.05G211500 or GLYMA.18G215900 or GLYMA.08G295600 or GLYMA.08G017800 or GLYMA.02G023100 or GLYMA.19G061200 or GLYMA.14G070500 or GLYMA.16G073100 or GLYMA.02G023400 or GLYMA.18G255300

2551. Ascorbic acid peroxidase
   H+ + L-ascorbate + hydrogen peroxide -> L-dehydro-ascorbate + 2 H2O  (peroxisome)
   Genes: GLYMA.U021900 or GLYMA.12G073100

2552. 1.8.5.1-RXN
   L-dehydro-ascorbate + 2 glutathione -> H+ + L-ascorbate + glutathione disulfide  (peroxisome)
   Genes: GLYMA.18G040100 or GLYMA.11G216400 or GLYMA.20G240300 or GLYMA.14G096700 or GLYMA.09G280900 or GLYMA.06G052600 or GLYMA.15G010700 or GLYMA.04G051900 or GLYMA.02G263800 or GLYMA.08G209900 or GLYMA.17G227700 or GLYMA.14G057300 or GLYMA.13G363100 or GLYMA.07G032600 or GLYMA.03G056300 or GLYMA.10G291100

2553. L-ascorbate peroxidase
   2 H+ + 2 L-ascorbate + hydrogen peroxide -> 2 monodehydroascorbate radical + 2 H2O  (peroxisome)
   Genes: GLYMA.02G209000 or GLYMA.19G103900 or GLYMA.15G180400 or GLYMA.01G162400 or GLYMA.14G177200 or GLYMA.12G073100 or GLYMA.12G032300 or GLYMA.10G072600 or GLYMA.04G248300 or GLYMA.01G164600 or GLYMA.11G107200 or GLYMA.01G164700 or GLYMA.06G114400 or GLYMA.11G078400 or GLYMA.19G051400 or GLYMA.U021900 or GLYMA.11G080900 or GLYMA.06G068200

2554. monodehydroascorbate reductase (NADPH)
   2 monodehydroascorbate radical + NADPH -> H+ + 2 L-ascorbate + NADP+  (peroxisome)
   Genes: GLYMA.10G067500 or GLYMA.11G209100

2555. L-ascorbate peroxidase
   2 monodehydroascorbate radical -> H+ + L-ascorbate + L-dehydro-ascorbate  (peroxisome)

2556. GLUTATHIONE-REDUCT-NADPH-RXN
   H+ + glutathione disulfide + NADPH -> 2 glutathione + NADP+  (peroxisome)
   Genes: GLYMA.07G250600 or GLYMA.05G163500 or GLYMA.16G155700 or GLYMA.10G032100 or GLYMA.02G142000 or GLYMA.02G074200 or GLYMA.02G141800

2557. 2.7.1.133-RXN
   D-myo-inositol (1,3,4)-trisphosphate + ATP -> H+ + ADP + D-myo-inositol (1,3,4,6)-tetrakisphosphate  (cytosol)
   Genes: GLYMA.09G206100 or GLYMA.10G255000 or GLYMA.17G089000 or GLYMA.06G089800 or GLYMA.20G136300 or GLYMA.18G038800 or GLYMA.16G092200 or GLYMA.04G088000 or GLYMA.11G218500

2558. 2.7.1.140-RXN
   ATP + D-myo-inositol (1,3,4,6)-tetrakisphosphate -> H+ + ADP + D-myo-inositol 1,3,4,5,6-pentakisphosphate  (cytosol)

2559. inositol tetraphosphate phosphomutase
   D-myo-inositol (1,3,4,6)-tetrakisphosphate -> D-myo-inositol (1,3,4,5)-tetrakisphosphate  (cytosol)
   Genes: GLYMA.18G038800 or GLYMA.11G218500

2560. RXN-7184
   ATP + D-myo-inositol (1,3,4,5)-tetrakisphosphate -> H+ + ADP + D-myo-inositol 1,3,4,5,6-pentakisphosphate  (cytosol)

2561. RXN-8730
   H2O + D-myo-inositol (1,3,4,5)-tetrakisphosphate -> phosphate + D-myo-inositol (1,3,4)-trisphosphate  (cytosol)
   Genes: GLYMA.17G000600 or GLYMA.07G273800 or GLYMA.14G148400 or GLYMA.16G161500 or GLYMA.07G107000 or GLYMA.20G033400 or GLYMA.11G007800 or GLYMA.01G200500 or GLYMA.13G132700 or GLYMA.17G178700 or GLYMA.02G078700 or GLYMA.11G041600 or GLYMA.17G247600 or GLYMA.03G081200 or GLYMA.09G285200 or GLYMA.08G093200 or GLYMA.10G221000 or GLYMA.20G170500 or GLYMA.05G070400 or GLYMA.09G074600 or GLYMA.01G235300 or GLYMA.15G253900 or GLYMA.14G077900 or GLYMA.20G148600 or GLYMA.20G000800 or GLYMA.05G180400 or GLYMA.17G153000

2562. 2.7.1.139-RXN
   D-myo-inositol (1,3,4)-trisphosphate + ATP -> H+ + ADP + D-myo-inositol (1,3,4,5)-tetrakisphosphate  (cytosol)
   Genes: GLYMA.09G206100 or GLYMA.10G255000 or GLYMA.17G089000 or GLYMA.06G089800 or GLYMA.20G136300 or GLYMA.18G038800 or GLYMA.16G092200 or GLYMA.04G088000 or GLYMA.11G218500

2563. RXN-7185
   ATP + D-myo-inositol (1,3,4,6)-tetrakisphosphate -> H+ + ADP + 1D-myo-inositol (1,2,3,4,6)-pentakisphosphate  (cytosol)
   Genes: GLYMA.04G030000 or GLYMA.14G072200 or GLYMA.06G030100

2564. 6.3.2.7-RXN
   L-lysine + ATP + UDP-N-acetylmuramoyl-L-alanyl--D-glutamate -> H+ + phosphate + ADP + UDP-N-acetylmuramoyl-L-alanyl-gamma;-D-glutamyl-L-lysine  (cytosol)
   Genes: GLYMA.05G208600 or GLYMA.08G015200

2565. phosphogluconate dehydrogenase [NAD(P)+-dependent, decarboxylating]
   NADP + D-gluconate 6-phosphate -> NADPH + CARBON-DIOXIDE_p + D-ribulose 5-phosphate  (plastid)

2566. 6PGLUCONOLACT-RXN
   H2O + 6-phospho D-glucono-1,5-lactone -> H+ + D-gluconate 6-phosphate  (plastid)
   Genes: GLYMA.06G133500 or GLYMA.02G120200 or GLYMA.14G162000 or GLYMA.14G161800 or GLYMA.01G062000 or GLYMA.04G231600

2567. ALPHA-AMYL-RXN
   H2O + 5 STARCH -> Maltopentaose  (plastid)
   Genes: GLYMA.14G082700 or GLYMA.15G016000 or GLYMA.10G087400 or GLYMA.18G125300 or GLYMA.08G244900 or GLYMA.08G296800 or GLYMA.02G020500 or GLYMA.14G222600 or GLYMA.17G242400

2568. BILIRUBIN-OXIDASE-RXN
   oxygen + 2 bilirubin -> 2 H2O + 2 biliverdin-IX-alpha;  (cytosol)
   Genes: GLYMA.20G126500 or GLYMA.10G263800

2569. BILIVERDIN-REDUCTASE-RXN
   H+ + NADPH + biliverdin-IX-alpha; -> NADP+ + bilirubin  (cytosol)

2570. BILIVERDIN-REDUCTASE-RXN
   H+ + NADH + biliverdin-IX-alpha; -> NAD + bilirubin  (cytosol)

2571. FLAVONADPREDUCT_RXN_c
   H+ + NADP+ + 2 a reduced ferredoxin -> NADPH + 2 an oxidized ferredoxin  (cytosol)
   Genes: GLYMA.11G077600 or GLYMA.16G127300 or GLYMA.02G047600

2572. GLU6PDEHYDROG-RXN
   NADP + beta;-D-glucose 6-phosphate -> NADPH + H+ + 6-phospho D-glucono-1,5-lactone  (plastid)
   Genes: GLYMA.16G063200 or GLYMA.08G198300 or GLYMA.18G284600 or GLYMA.19G077300 or GLYMA.07G013800 or GLYMA.02G096800 or GLYMA.19G082300 or GLYMA.19G226700 or GLYMA.08G199000 or GLYMA.03G229400

2573. GLUC1PADENYLTRANS-RXN
   H+ + ATP + alpha;-D-glucose 1-phosphate -> diphosphate + ADP-alpha;-D-glucose  (plastid)
   Genes: GLYMA.01G079600 or GLYMA.07G258500 or GLYMA.17G015600 or GLYMA.03G226100 or GLYMA.02G304500 or GLYMA.12G042400 or GLYMA.14G009300 or GLYMA.04G030300 or GLYMA.19G223100 or GLYMA.06G011700 or GLYMA.11G116600 or GLYMA.04G011900 or GLYMA.06G030400 or GLYMA.14G072500 or GLYMA.17G252500

2574. GLYCOGENSYN_RXN_p
   ADP-alpha;-D-glucose -> H+ + ADP + STARCH  (plastid)
   Genes: GLYMA.09G203700 or GLYMA.14G143800 or GLYMA.05G127800 or GLYMA.13G204700 or GLYMA.13G062700 or GLYMA.01G019100 or GLYMA.10G127300 or GLYMA.18G260100 or GLYMA.19G022900 or GLYMA.06G129400 or GLYMA.07G260500 or GLYMA.14G120500 or GLYMA.04G235200 or GLYMA.08G082600 or GLYMA.15G108000

2575. MALTODEXGLUCOSID-RXN
   H2O + STARCH -> beta-D-Glucose  (plastid)
   Genes: GLYMA.04G123900 or GLYMA.15G133600 or GLYMA.09G028000 or GLYMA.15G133700 or GLYMA.15G133800 or GLYMA.03G127200 or GLYMA.05G146500 or GLYMA.08G103200 or GLYMA.05G146400 or GLYMA.11G155700

2576. GLUCOKIN-RXN
   ATP + beta-D-Glucose -> H+ + ADP + beta;-D-glucose 6-phosphate  (plastid)
   Genes: GLYMA.05G110500 or GLYMA.17G156200

2577. PHOSPHOGLUCMUT-RXN
   alpha;-D-glucose 1-phosphate <-> beta;-D-glucose 6-phosphate  (plastid)
   Genes: GLYMA.10G241000 or GLYMA.20G153600

2578. RXN-1827
   H2O + 2 STARCH -> Maltose  (plastid)
   Genes: GLYMA.08G025500 or GLYMA.01G203400 or GLYMA.09G168300 or GLYMA.05G219200 or GLYMA.13G215000 or GLYMA.13G305300 or GLYMA.18G232400 or GLYMA.12G102900 or GLYMA.15G098100 or GLYMA.05G068000 or GLYMA.01G151800 or GLYMA.17G150100 or GLYMA.09G260100 or GLYMA.06G301500 or GLYMA.09G217000 or GLYMA.12G197100 or GLYMA.13G305200 or GLYMA.11G039400 or GLYMA.16G217900

2579. RXN0-5181
   H2O + 6 STARCH -> maltohexaose  (plastid)
   Genes: GLYMA.15G016000 or GLYMA.10G087400 or GLYMA.18G125300 or GLYMA.08G244900 or GLYMA.08G296800 or GLYMA.02G020500 or GLYMA.14G222600 or GLYMA.17G242400

2580. RXN0-5184
   phosphate + STARCH -> alpha;-D-glucose 1-phosphate  (plastid)
   Genes: GLYMA.19G028400 or GLYMA.20G026700 or GLYMA.20G029800 or GLYMA.18G067200 or GLYMA.13G057800 or GLYMA.13G235600 or GLYMA.08G334000

2581. RXN-10770
   H2O + ADP-alpha;-D-glucose -> 2 H+ + AMP + alpha;-D-glucose 1-phosphate  (plastid)
   Genes: GLYMA.05G054900 or GLYMA.05G054800

2582. HYDROHEX-RXN
   (13S)-HPODE -> hexanal + (9Z)-12-oxo-dodec-9-enoate  (cytosol)
   Genes: GLYMA.12G191400

2583. LINOLEOYL-RXN
   H2O + linoleoyl-CoA -> H+ + CoA + Linoleate  (cytosol)
   Genes: GLYMA.05G208900 or GLYMA.08G015600

2584. linoleate 13S-lipoxygenase
   oxygen + Linoleate -> (13S)-HPODE  (cytosol)
   Genes: GLYMA.08G189100 or GLYMA.13G075900 or GLYMA.20G053700 or GLYMA.07G034800 or GLYMA.13G030300 or GLYMA.13G347600 or GLYMA.20G054100 or GLYMA.07G039900 or GLYMA.19G263300 or GLYMA.20G054000 or GLYMA.11G130200 or GLYMA.16G008700 or GLYMA.07G034900 or GLYMA.12G054700 or GLYMA.13G239000 or GLYMA.15G074300 or GLYMA.08G102900 or GLYMA.07G196800 or GLYMA.11G197500 or GLYMA.U039300 or GLYMA.03G264300 or GLYMA.11G130300

2585. RXN-8495
   oxygen + Linoleate -> (9S)-HPODE  (cytosol)
   Genes: GLYMA.07G006700 or GLYMA.20G234400 or GLYMA.08G189700 or GLYMA.08G189800 or GLYMA.08G189500 or GLYMA.15G233300 or GLYMA.08G189300 or GLYMA.05G098600 or GLYMA.08G189400 or GLYMA.04G105900 or GLYMA.15G026400 or GLYMA.20G144600 or GLYMA.07G007100 or GLYMA.07G006900 or GLYMA.13G347700 or GLYMA.16G096200 or GLYMA.03G091000 or GLYMA.07G006800 or GLYMA.08G189200 or GLYMA.13G347500 or GLYMA.10G249100 or GLYMA.08G189600 or GLYMA.13G347800 or GLYMA.10G153900 or GLYMA.16G082600 or GLYMA.14G173500 or GLYMA.15G026300 or GLYMA.15G026500 or GLYMA.07G007000 or GLYMA.04G105500 or GLYMA.03G237300 or GLYMA.07G034800 or GLYMA.07G034900 or GLYMA.07G177800 or GLYMA.08G189100

2586. RXN-8496
   (9S)-HPODE -> H2O + colneleate  (cytosol)
   Genes: GLYMA.12G047600

2587. RXN-8499
   (9S)-HPODE -> H2O + 9,10-epoxy-10,12Z-octadecadienoate  (cytosol)
   Genes: GLYMA.07G162900 or GLYMA.11G122700

2588. RXN-8501
   H2O + 9,10-epoxy-10,12Z-octadecadienoate -> alpha;-ketol  (cytosol)

2589. RXN-9673
   CoA + Linoleate + ATP -> diphosphate + AMP + linoleoyl-CoA  (cytosol)
   Genes: GLYMA.11G017900 or GLYMA.01G225200 or GLYMA.05G216600 or GLYMA.10G010800 or GLYMA.13G010100 or GLYMA.12G146300 or GLYMA.03G221400 or GLYMA.11G122500 or GLYMA.20G060100 or GLYMA.19G059400 or GLYMA.14G149700 or GLYMA.13G079900 or GLYMA.07G161900 or GLYMA.07G116200 or GLYMA.12G047400 or GLYMA.03G092900 or GLYMA.08G022400 or GLYMA.06G112900 or GLYMA.20G143900 or GLYMA.20G060300 or GLYMA.19G218300 or GLYMA.15G220900 or GLYMA.20G007900 or GLYMA.05G087900 or GLYMA.02G010300 or GLYMA.10G249700 or GLYMA.10G092900

2590. RXN-9703
   H+ + NADPH + oxygen + Linoleate -> NADP+ + H2O + (+)-vernolate  (cytosol)
   Genes: GLYMA.09G215600 or GLYMA.17G015400 or GLYMA.12G013700 or GLYMA.20G018600 or GLYMA.07G258800 or GLYMA.20G018800 or GLYMA.07G220400 or GLYMA.20G188000 or GLYMA.10G202400 or GLYMA.20G018900 or GLYMA.07G220500 or GLYMA.07G220300 or GLYMA.09G223200

2591. RXN-9703
   H+ + NADH + oxygen + Linoleate -> NAD + H2O + (+)-vernolate  (cytosol)
   Genes: GLYMA.09G215600 or GLYMA.17G015400 or GLYMA.12G013700 or GLYMA.20G018600 or GLYMA.07G258800 or GLYMA.20G018800 or GLYMA.07G220400 or GLYMA.20G188000 or GLYMA.10G202400 or GLYMA.20G018900 or GLYMA.07G220500 or GLYMA.07G220300 or GLYMA.09G223200

2592. LYSDECARBOX-RXN
   H+ + L-lysine -> CO2 + cadaverine  (cytosol)

2593. LYSINE-N-ACETYLTRANSFERASE-RXN
   L-lysine + acetyl phosphate -> H+ + phosphate + N6-acetyl-L-lysine  (cytosol)
   Genes: GLYMA.03G140200

2594. PMPOXI-RXN
   oxygen + H2O + pyridoxamine 5'-phosphate -> hydrogen peroxide + pyridoxal 5'-phosphate + ammonium  (cytosol)
   Genes: GLYMA.06G095500 or GLYMA.16G023100 or GLYMA.04G093600

2595. PNKIN-RXN
   ATP + pyridoxine -> H+ + ADP + pyridoxine 5'-phosphate  (cytosol)
   Genes: GLYMA.11G218700 or GLYMA.18G038600

2596. PNPOXI-RXN
   oxygen + pyridoxine 5'-phosphate -> hydrogen peroxide + pyridoxal 5'-phosphate  (cytosol)
   Genes: GLYMA.06G095500 or GLYMA.16G023100 or GLYMA.04G093600

2597. RXN-14181
   H2O + pyridoxine 5'-phosphate -> phosphate + pyridoxine  (cytosol)

2598. PYRAMKIN-RXN
   ATP + pyridoxamine -> H+ + ADP + pyridoxamine 5'-phosphate  (cytosol)
   Genes: GLYMA.11G218700 or GLYMA.18G038600

2599. RXN-14046
   H2O + pyridoxamine 5'-phosphate -> phosphate + pyridoxamine  (cytosol)

2600. RXN-11325
   H+ + NADPH + oxygen + decanoate -> NADP+ + H2O + omega;-hydroxycaprate  (cytosol)

2601. pyrethrin I synthase
   (1R,3R)-chrysanthemoyl CoA + (S)-pyrethrolone -> CoA + pyrethrin I  (cytosol)
   Genes: GLYMA.15G183000 or GLYMA.15G182900 or GLYMA.09G074000 or GLYMA.11G209900 or GLYMA.19G262900 or GLYMA.03G193600 or GLYMA.09G073800 or GLYMA.19G262800 or GLYMA.19G193500 or GLYMA.16G066900

2602. pyrethrin I hydrolase
   H2O + pyrethrin I -> H+ + (S)-pyrethrolone + (1R)-trans-chrysanthemate  (cytosol)
   Genes: GLYMA.15G183000 or GLYMA.15G182900 or GLYMA.09G074000 or GLYMA.11G209900 or GLYMA.19G262900 or GLYMA.03G193600 or GLYMA.09G073800 or GLYMA.19G262800 or GLYMA.19G193500 or GLYMA.16G066900

2603. RXN-13614
   CoA + ATP + decanoate -> diphosphate + AMP + decanoyl-CoA  (cytosol)

2604. decanoyl-CoA hydrolase
   H2O + decanoyl-CoA -> H+ + CoA + decanoate  (cytosol)

2605. delphinidin 3-glucoside rhamnosyltransferase
   UDP-L-rhamnose + delphinidin-3-O-beta;-D-glucoside -> H+ + UDP + delphinidin 3-O-rutinoside  (cytosol)

2606. delphinidin 3-rutinoside 7-glucosyltransferase
   delphinidin 3-O-rutinoside + 1-O-4-hydroxybenzoyl-beta;-D-glucose -> H+ + 4-hydroxybenzoate + delphinidin 3-O-rutinoside-7-O-glucoside  (cytosol)

2607. delphinidin3-rutinoside 7-glucoside acyltransferase
   delphinidin 3-O-rutinoside-7-O-glucoside + 1-O-4-hydroxybenzoyl-beta;-D-glucose -> beta;-D-glucose + delphinidin 3-O-rutinoside-7-O-(6-O-(p-hydroxybenzoyl)-glucoside)  (cytosol)
   Genes: GLYMA.20G043400 or GLYMA.13G075200

2608. delphinidin 3-rutinoside 7-p-hydroxybenzoyl-(glucosyl)-glucosyltransferase
   1-O-4-hydroxybenzoyl-beta;-D-glucose + delphinidin 3-O-rutinoside-7-O-(6-O-(p-hydroxybenzoyl)-glucoside) -> H+ + 4-hydroxybenzoate + delphinidin 3-O-rutinoside-7-O-(6-O-(4-O-(glucosyl)-oxybenzoyl)-glucoside)  (cytosol)

2609. delphinidin 3-O-rutinoside-7-O-(6-O-(4-O-(glucosyl)-oxybenzoyl)-glucoside acyltransferase
   1-O-4-hydroxybenzoyl-beta;-D-glucose + delphinidin 3-O-rutinoside-7-O-(6-O-(4-O-(glucosyl)-oxybenzoyl)-glucoside) -> beta;-D-glucose + violdelphin  (cytosol)
   Genes: GLYMA.20G043400 or GLYMA.13G075200

2610. RXN-5481
   H+ + NADPH + UDP-4-dehydro-6-deoxy-D-glucose -> NADP+ + UDP-L-rhamnose  (cytosol)
   Genes: GLYMA.05G050500 or GLYMA.01G215400 or GLYMA.17G132500

2611. RXN-6742
   S-adenosyl-L-methionine + chavicol -> H+ + S-adenosyl-L-homocysteine + methylchavicol  (cytosol)

2612. RXN-7062
   UDP-alpha;-D-glucose + curcumin -> H+ + UDP + curcumin monoglucoside  (cytosol)
   Genes: GLYMA.02G105200

2613. RXN-7063
   UDP-alpha;-D-glucose + curcumin monoglucoside -> H+ + UDP + curcumin diglucoside  (cytosol)
   Genes: GLYMA.02G105200

2614. RXN-7065
   UDP-alpha;-D-glucose + curcumin diglucoside -> H+ + UDP + curcumin 4'-O-beta;-D-gentiobiosyl 4''-O-beta;-D-glucoside  (cytosol)

2615. RXN-7067
   UDP-alpha;-D-glucose + curcumin 4'-O-beta;-D-gentiobiosyl 4''-O-beta;-D-glucoside -> H+ + UDP + curcumin 4',4''-O-beta;-D-digentiobioside  (cytosol)

2616. RXN-7064
   UDP-alpha;-D-glucose + curcumin monoglucoside -> H+ + UDP + curcumin 4'-O-beta;-D-gentiobioside  (cytosol)

2617. RXN-7066
   UDP-alpha;-D-glucose + curcumin 4'-O-beta;-D-gentiobioside -> H+ + UDP + curcumin 4'-O-beta;-D-gentiobiosyl 4''-O-beta;-D-glucoside  (cytosol)

2618. RXN-7569
   S-adenosyl-L-methionine + demethylphylloquinol -> H+ + S-adenosyl-L-homocysteine + phylloquinol  (cytosol)
   Genes: GLYMA.12G220600 or GLYMA.06G249400 or GLYMA.12G148500 or GLYMA.01G028200 or GLYMA.02G037000

2619. RXN-7598
   S-adenosyl-L-methionine + 7-methylxanthine -> H+ + S-adenosyl-L-homocysteine + theobromine  (cytosol)
   Genes: GLYMA.01G063100 or GLYMA.02G121000 or GLYMA.09G253800 or GLYMA.04G108800

2620. RXN-7815
   UDP-alpha;-D-glucose + delphinidin -> UDP + delphinidin-3-O-beta;-D-glucoside  (cytosol)

2621. RXN-8178
   UDP-alpha;-D-glucose + delphinidin-3-O-beta;-D-glucoside -> H+ + UDP + delphinidin 3-O-sophoroside  (cytosol)
   Genes: GLYMA.12G131900 or GLYMA.12G132500 or GLYMA.13G289100 or GLYMA.13G289200 or GLYMA.12G120200 or GLYMA.12G212700 or GLYMA.18G085800 or GLYMA.12G212600 or GLYMA.13G254700 or GLYMA.06G285700 or GLYMA.13G289000 or GLYMA.08G332500

2622. delphinidin 3-O-glucoside 5-O-glucosyltransferase
   UDP-alpha;-D-glucose + delphinidin-3-O-beta;-D-glucoside -> H+ + UDP + delphinidin 3,5-di-O-beta;-D-glucoside  (cytosol)

2623. RXN-8231
   UDP-alpha;-D-glucose + delphinidin 3,5-di-O-beta;-D-glucoside -> H+ + UDP + delphinidin 3,3',5-tri-O-beta;-D-glucoside  (cytosol)

2624. RXN-8238
   S-adenosyl-L-methionine + norbixin -> S-adenosyl-L-homocysteine + bixin  (cytosol)
   Genes: GLYMA.03G041900

2625. RXN-8239
   S-adenosyl-L-methionine + bixin -> S-adenosyl-L-homocysteine + bixin dimethyl ester  (cytosol)
   Genes: GLYMA.03G041900

2626. RXN-8266
   UDP-alpha;-D-glucose + kaempferol-3-rhamnoside -> UDP + kaempferol 3-O-rhamnoside-7-O-glucoside  (cytosol)
   Genes: GLYMA.03G187300 or GLYMA.03G187100 or GLYMA.01G099400 or GLYMA.03G187600

2627. RXN-8268
   UDP-alpha;-D-glucose + quercetin 3-O-rhamnoside -> UDP + quercetin 3-O-rhamnoside-7-O-glucoside  (cytosol)
   Genes: GLYMA.03G187300 or GLYMA.03G187100 or GLYMA.01G099400 or GLYMA.03G187600

2628. RXN-8354
   UDP-alpha;-D-glucose + 6-hydroxyflavone -> H+ + UDP + 6-O-beta;-D-glucosyl-6-hydroxyflavone  (cytosol)
   Genes: GLYMA.03G187300 or GLYMA.03G187100 or GLYMA.01G099400 or GLYMA.03G187600

2629. RXN-8355
   UDP-alpha;-D-glucose + 7-hydroxyflavone -> H+ + UDP + 7-O-beta;-D-glucosyl-7-hydroxyflavone  (cytosol)
   Genes: GLYMA.03G187300 or GLYMA.03G187100 or GLYMA.01G099400 or GLYMA.03G187600

2630. crocetin glucosyltransferase
   UDP-alpha;-D-glucose + crocetin -> UDP + beta;-D-glucosyl crocetin  (cytosol)
   Genes: GLYMA.08G107500 or GLYMA.18G003100 or GLYMA.05G150600 or GLYMA.05G150700 or GLYMA.08G107600

2631. crocetin glucosyltransferase
   UDP-alpha;-D-glucose + beta;-D-glucosyl crocetin -> UDP + bis(beta;-D-glucosyl) crocetin  (cytosol)
   Genes: GLYMA.08G107500 or GLYMA.18G003100 or GLYMA.05G150600 or GLYMA.05G150700 or GLYMA.08G107600

2632. gentiobiosyl crocetin glucosyltransferase
   UDP-alpha;-D-glucose + beta;-D-gentiobiosyl crocetin -> UDP + beta;-D-gentiobiosyl beta;-D-glucosyl crocetin  (cytosol)
   Genes: GLYMA.08G107500 or GLYMA.18G003100 or GLYMA.05G150600 or GLYMA.05G150700 or GLYMA.08G107600

2633. precorrin-1 C-methyltransferase
   S-adenosyl-L-methionine + precorrin-1 -> S-adenosyl-L-homocysteine + precorrin-2  (cytosol)
   Genes: GLYMA.15G270200 or GLYMA.08G150800

2634. RXN-8700
   S-adenosyl-L-methionine + (S)-reticuline -> H+ + S-adenosyl-L-homocysteine + (S)-laudanine  (cytosol)

2635. orcinol O-methyltransferase
   S-adenosyl-L-methionine + orcinol -> H+ + S-adenosyl-L-homocysteine + 3-methoxy-5-hydroxytoluene  (cytosol)
   Genes: GLYMA.14G201000 or GLYMA.12G119600 or GLYMA.06G286700 or GLYMA.06G286600 or GLYMA.02G233100 or GLYMA.14G200700 or GLYMA.14G201100 or GLYMA.14G200900 or GLYMA.14G200800 or GLYMA.06G286200

2636. 3-methoxy-5-hydroxytoluene Omethyltransferase
   S-adenosyl-L-methionine + 3-methoxy-5-hydroxytoluene -> H+ + S-adenosyl-L-homocysteine + 3,5-dimethoxytoluene  (cytosol)
   Genes: GLYMA.06G286700 or GLYMA.06G286600 or GLYMA.02G233100 or GLYMA.14G200700 or GLYMA.14G201100 or GLYMA.14G200900 or GLYMA.14G200800 or GLYMA.06G286200

2637. 3,5-dihydroxyanisole  O-methyltransferase
   S-adenosyl-L-methionine + 3,5-dihydroxyanisole -> H+ + S-adenosyl-L-homocysteine + 3,5-dimethoxyphenol  (cytosol)
   Genes: GLYMA.14G201000 or GLYMA.12G119600 or GLYMA.16G196400 or GLYMA.13G091900 or GLYMA.09G143600 or GLYMA.10G238000 or GLYMA.17G068400 or GLYMA.20G156600 or GLYMA.12G109800 or GLYMA.14G200700 or GLYMA.06G286200 or GLYMA.06G295700 or GLYMA.11G256500 or GLYMA.06G286700 or GLYMA.14G201100 or GLYMA.06G286600 or GLYMA.14G200800 or GLYMA.14G200900 or GLYMA.02G233100

2638. 3,5-dimethoxyphenol O-methyltransferase
   S-adenosyl-L-methionine + 3,5-dimethoxyphenol -> H+ + S-adenosyl-L-homocysteine + 1,3,5-trimethoxybenzene  (cytosol)
   Genes: GLYMA.16G196400 or GLYMA.13G091900 or GLYMA.09G143600 or GLYMA.10G238000 or GLYMA.17G068400 or GLYMA.20G156600 or GLYMA.12G109800 or GLYMA.14G200700 or GLYMA.06G286200 or GLYMA.06G295700 or GLYMA.11G256500 or GLYMA.06G286700 or GLYMA.14G201100 or GLYMA.06G286600 or GLYMA.14G200800 or GLYMA.14G200900 or GLYMA.02G233100

2639. RXN-9225
   S-adenosyl-L-methionine + 3-(all-trans-heptaprenyl)benzene-1,2-diol -> H+ + S-adenosyl-L-homocysteine + 2-methoxy-6-(all-trans-heptaprenyl)phenol  (cytosol)

2640. 3-demethylubiquinone-7 3-O-methyltransferase
   S-adenosyl-L-methionine + 3-demethylubiquinol-7 -> H+ + S-adenosyl-L-homocysteine + ubiquinol-7  (cytosol)

2641. RXN-9233
   S-adenosyl-L-methionine + 3-(all-trans-decaprenyl)benzene-1,2-diol -> H+ + S-adenosyl-L-homocysteine + 2-methoxy-6-(all-trans-decaprenyl)phenol  (cytosol)

2642. 3-demethylubiquinone-10 3-O-methyltransferase
   S-adenosyl-L-methionine + 3-demethylubiquinol-10 -> H+ + S-adenosyl-L-homocysteine + ubiquinol-10  (cytosol)

2643. RXN-9240
   S-adenosyl-L-methionine + 3-(all-trans-nonaprenyl)benzene-1,2-diol -> H+ + S-adenosyl-L-homocysteine + 2-methoxy-6-(all-trans-nonaprenyl)phenol  (cytosol)

2644. octaprenyldihydroxybenzoate methyltransferase
   S-adenosyl-L-methionine + 3,4-dihydroxy-5-all-trans-octaprenylbenzoate -> H+ + S-adenosyl-L-homocysteine + 3-methoxy-4-hydroxy-5-all-trans-octaprenylbenzoate  (cytosol)

2645. nonaprenyldihydroxybenzoate methyltransferase
   S-adenosyl-L-methionine + 3,4-dihydroxy-5-all-trans-nonaprenylbenzoate -> H+ + S-adenosyl-L-homocysteine + 3-methoxy-4-hydroxy-5-all-trans-nonaprenylbenzoate  (cytosol)

2646. decaprenyldihydroxybenzoate methyltransferase
   S-adenosyl-L-methionine + 3,4-dihydroxy-5-all-trans-decaprenylbenzoate -> H+ + S-adenosyl-L-homocysteine + 3-methoxy-4-hydroxy-5-all-trans-decaprenylbenzoate  (cytosol)

2647. heptaprenyldihydroxybenzoate methyltransferase
   S-adenosyl-L-methionine + 3,4-dihydroxy-5-all-trans-heptaprenylbenzoate -> H+ + S-adenosyl-L-homocysteine + 3-methoxy-4-hydroxy-5-all-trans-heptaprenylbenzoate  (cytosol)

2648. RXN-9372
   UDP-alpha;-D-glucose + 7-deoxyloganetate -> H+ + UDP + 7-deoxyloganate  (cytosol)
   Genes: GLYMA.01G022300 or GLYMA.04G109400 or GLYMA.04G109200 or GLYMA.18G266100 or GLYMA.04G109800 or GLYMA.08G244800 or GLYMA.04G109000 or GLYMA.01G021900 or GLYMA.01G021700

2649. trans-2,3-stearoyl-CoA-reductase (NADPH, B-specific)
   NADP+ + stearoyl-CoA -> H+ + NADPH + trans-octadec-2-enoyl-CoA  (cytosol)

2650. RXN-95
   UDP-alpha;-D-glucose + dihydroconiferyl alcohol -> H+ + UDP + dihydroconiferyl alcohol glucoside  (cytosol)

2651. Stearoyl-CoA hydrolase
   H2O + stearoyl-CoA -> H+ + CoA + stearate  (cytosol)
   Genes: GLYMA.18G232000 or GLYMA.18G232200 or GLYMA.09G260200 or GLYMA.03G009800 or GLYMA.07G071300 or GLYMA.18G232300 or GLYMA.18G232100

2652. Stearate_ACT_c
   CoA + ATP + stearate -> diphosphate + AMP + stearoyl-CoA  (cytosol)

2653. RXN3O-178
   S-adenosyl-L-methionine + zymosterol -> H+ + S-adenosyl-L-homocysteine + fecosterol  (cytosol)
   Genes: GLYMA.12G009300 or GLYMA.10G090500 or GLYMA.12G009200 or GLYMA.15G276300 or GLYMA.01G149300 or GLYMA.14G057100 or GLYMA.11G072300 or GLYMA.16G074700 or GLYMA.08G362000 or GLYMA.09G019000 or GLYMA.16G074800 or GLYMA.16G105300 or GLYMA.09G280600 or GLYMA.02G263500 or GLYMA.09G213100

2654. RXNQT-4324
   UDP-alpha;-D-glucose + 5-methylthiopentylhydroximate -> H+ + UDP + 4-methylthiobutyldesulfoglucosinolate  (cytosol)
   Genes: GLYMA.01G036000 or GLYMA.02G029900

2655. RXNQT-4325
   UDP-alpha;-D-glucose + 6-methylthiohexylhydroximate -> H+ + UDP + 5-methylthiopentyldesulfoglucosinolate  (cytosol)
   Genes: GLYMA.01G036000 or GLYMA.02G029900

2656. RXNQT-4326
   UDP-alpha;-D-glucose + 7-methylthioheptylhydroximate -> H+ + UDP + 6-methylthiohexyldesulfoglucosinolate  (cytosol)
   Genes: GLYMA.01G036000 or GLYMA.02G029900

2657. RXNQT-4327
   UDP-alpha;-D-glucose + 8-methylthiooctylhydroximate -> H+ + UDP + 7-methylthioheptyldesulfoglucosinolate  (cytosol)
   Genes: GLYMA.01G036000 or GLYMA.02G029900

2658. RXNQT-4328
   UDP-alpha;-D-glucose + 9-methylthiononylhydroximate -> H+ + UDP + 8-methylthiooctyldesulfoglucosinolate  (cytosol)
   Genes: GLYMA.01G036000 or GLYMA.02G029900

2659. RXNQT-4398
   UDP-alpha;-D-glucose + castasterone -> H+ + UDP + castasterone-23-O-glucoside  (cytosol)
   Genes: GLYMA.19G187400 or GLYMA.18G274400 or GLYMA.03G187200 or GLYMA.19G187700 or GLYMA.10G062600 or GLYMA.19G187000 or GLYMA.03G187400 or GLYMA.19G187500 or GLYMA.19G187100 or GLYMA.10G062300 or GLYMA.16G073900

2660. SAMDECARB-RXN
   H+ + S-adenosyl-L-methionine -> CO2 + S-adenosyl 3-(methylthio)propylamine  (cytosol)
   Genes: GLYMA.13G211700 or GLYMA.15G101000 or GLYMA.01G071300 or GLYMA.02G128000 or GLYMA.18G278800 or GLYMA.17G070500 or GLYMA.08G255800 or GLYMA.17G020300 or GLYMA.07G254000

2661. TOCOPHEROL-O-METHYLTRANSFERASE-RXN
   S-adenosyl-L-methionine + gamma;-tocopherol -> H+ + S-adenosyl-L-homocysteine + alpha;-tocopherol  (cytosol)
   Genes: GLYMA.06G283500 or GLYMA.04G243900 or GLYMA.12G014200 or GLYMA.09G222800 or GLYMA.12G014300

2662. UDP-GLUCOSE-46-DEHYDRATASE-RXN
   UDP-alpha;-D-glucose -> H2O + UDP-4-dehydro-6-deoxy-D-glucose  (cytosol)
   Genes: GLYMA.12G234300 or GLYMA.13G264500 or GLYMA.08G309800 or GLYMA.14G136400 or GLYMA.15G210300 or GLYMA.08G148100 or GLYMA.18G106300 or GLYMA.17G196900 or GLYMA.05G061100